reference_database_600 (csiro/PLUM): Arginine and proline metabolism
Organism: Pseudomonas aeruginosa PAO1
5 reactions and 4 genes.
The model file names no subsystems; reactions are grouped by the subsystem or pathway that their identifiers have in BiGG, VMH, KEGG or MetaCyc, so a group may be only a fragment of its pathway.

1. aminobutyraldehyde dehydrogenase, EC 1.2.1.-, 1.2.1.19, 1.2.1.3
   4-Aminobutanal + H2O + Nicotinamide adenine dinucleotide => 4-Aminobutanoate + 2 H+ + Nicotinamide adenine dinucleotide - reduced  (cytosol)
   Genes: PA0219 or PA5312

2. L-glutamate 5-semialdehyde dehydratase (spontaneous)
   L-Glutamate 5-semialdehyde <=> 1-Pyrroline-5-carboxylate + H2O + H+  (cytosol)

3. 5-Methylthio-5-deoxy-D-ribulose 1-phosphate dehydratase, EC 4.2.1.109
   5-Methylthio-5-deoxy-D-ribulose 1-phosphate => 2,3-diketo5-methylthio-1-phosphopentane + H2O  (cytosol)
   Genes: PA1683

4. 2-keto-4-methylthiobutyrate transamination
   2-keto-4-methylthiobutyrate + L-Phenylalanine => 2-oxo-3-p-tolylpropanate + L-Methionine  (cytosol)
   Genes: PA3139

5. PY5CCR
   L 1 Pyrroline 3 hydroxy 5 carboxylate C5H6NO3 + Nicotinamide adenine dinucleotide - reduced => Trans 4 Hydroxy L proline C5H9NO3 + Nicotinamide adenine dinucleotide  (cytosol)

Genes: PA0219, PA5312, PA1683, PA3139